Purine metabolism in Lactiplantibacillus plantarum
Subsystem of Lactobacillus plantarum strain 8 RA-3 (Tjmoutinho/Lactobacillus), a genome-scale metabolic model of Lactiplantibacillus plantarum. It holds 46 reactions and 39 genes.
The model file names no subsystems; reactions are grouped by the subsystem or pathway that their identifiers have in BiGG, VMH, KEGG or MetaCyc, so a group may be only a fragment of its pathway.

1. ATP phosphohydrolase (protein-secreting) (rxn00062_c), EC 3.6.1.15, 3.6.1.3, 3.6.1.5
   H2O + ATP -> ADP + Phosphate + H+  (cytosol)
   Genes: 1590_._172_._peg_._1655 or 1590_._172_._peg_._204

2. ATP:adenylylsulfate 3'-phosphotransferase (rxn00361_c), EC 2.7.1.25
   ATP + APS <-> ADP + 3-phosphoadenylylsulfate + H+  (cytosol)
   Genes: 1590_._172_._peg_._1468

3. guanosine-3',5'-bis(diphosphate) 3'-diphosphohydrolase (rxn00242_c), EC 3.1.7.2
   H2O + Guanosine 3',5'-bis(diphosphate) -> PPi + GDP  (cytosol)
   Genes: 1590_._172_._peg_._1877

4. ATP:AMP phosphotransferase (rxn00097_c), EC 2.7.4.3
   ATP + AMP + H+ <-> 2 ADP  (cytosol)
   Genes: 1590_._172_._peg_._329

5. 2'-Deoxyguanosine 5'-triphosphate:oxydized-thioredoxin 2'-oxidoreductase (rxn05234_c), EC 1.17.4.2
   GTP + trdrd -> H2O + dGTP + trdox  (cytosol)
   Genes: 1590_._172_._peg_._2873

6. ATP:dGDP phosphotransferase (rxn01353_c), EC 2.7.4.6
   ATP + dGDP <-> ADP + dGTP  (cytosol)
   Genes: 1590_._172_._peg_._605

7. ATP:deoxyguanosine 5'-phosphotransferase (rxn01444_c), EC 2.7.1.113
   ATP + Deoxyguanosine <-> ADP + H+ + dGMP  (cytosol)
   Genes: ((1590_._172_._peg_._1556 or 1590_._172_._peg_._295) and (1590_._172_._peg_._1556 or 1590_._172_._peg_._295)) or (1590_._172_._peg_._1556 or 1590_._172_._peg_._295)

8. ATP:(d)GMP phosphotransferase (rxn01509_c), EC 2.7.4.12, 2.7.4.8
   ATP + H+ + dGMP <-> ADP + dGDP  (cytosol)
   Genes: 1590_._172_._peg_._2446 or 1590_._172_._peg_._2446

9. Adenosine ribohydrolase (rxn00927_c), EC 3.2.2.1, 3.2.2.7, 3.2.2.8
   H2O + Adenosine <-> D-Ribose + Adenine  (cytosol)
   Genes: 1590_._172_._peg_._1134

10. Xanthosine ribohydrolase (rxn01545_c), EC 3.2.2.1, 3.2.2.8
   H2O + Xanthosine <-> D-Ribose + XAN  (cytosol)
   Genes: 1590_._172_._peg_._1134

11. Inosine ribohydrolase (rxn01299_c), EC 3.2.2.1, 3.2.2.2, 3.2.2.8
   H2O + Inosine <-> D-Ribose + HYXN  (cytosol)
   Genes: 1590_._172_._peg_._1134

12. Guanosine ribohydrolase (rxn01226_c), EC 3.2.2.1, 3.2.2.8
   H2O + Guanosine <-> D-Ribose + Guanine  (cytosol)
   Genes: 1590_._172_._peg_._1134

13. GMP:diphosphate 5-phospho-alpha-D-ribosyltransferase (rxn00915_c), EC 2.4.2.22, 2.4.2.7, 2.4.2.8
   PRPP + Guanine -> PPi + H+ + GMP  (cytosol)
   Genes: 1590_._172_._peg_._1748

14. inosine-5'-phosphate:NADP+ oxidoreductase (aminating) (rxn00837_c), EC 1.6.6.8, 1.7.1.7
   NADPH + 2 H+ + GMP -> NADP + NH3 + IMP  (cytosol)
   Genes: 1590_._172_._peg_._2212

15. IMP:L-aspartate ligase (GDP-forming) (rxn00838_c), EC 6.3.4.4
   GTP + L-Aspartate + IMP -> Phosphate + GDP + 2 H+ + Adenylosuccinate  (cytosol)
   Genes: 1590_._172_._peg_._2211

16. N6-(1,2-dicarboxyethyl)AMP AMP-lyase (fumarate-forming) (rxn00800_c), EC 4.3.2.2
   Adenylosuccinate <-> AMP + Fumarate  (cytosol)
   Genes: 1590_._172_._peg_._2210 or 1590_._172_._peg_._2210

17. 1-(5'-Phosphoribosyl)-5-amino-4-(N-succinocarboxamide)-imidazole AMP-lyase (rxn03136_c), EC 4.3.2.2
   SAICAR <-> H+ + Fumarate + AICAR  (cytosol)
   Genes: 1590_._172_._peg_._2210 or 1590_._172_._peg_._2210

18. 10-Formyltetrahydrofolate:5'-phosphoribosyl-5-amino-4-imidazolecarboxamide formyltransferase (rxn03137_c), EC 2.1.2.3
   10-Formyltetrahydrofolate + AICAR <-> Tetrahydrofolate + FAICAR  (cytosol)
   Genes: 1590_._172_._peg_._3111 and 1590_._172_._peg_._3111

19. 10-Formyltetrahydrofolate:5'-phosphoribosylglycinamide formyltransferase (rxn03004_c), EC 2.1.2.2
   10-Formyltetrahydrofolate + GAR <-> H+ + Tetrahydrofolate + N-Formyl-GAR  (cytosol)
   Genes: 1590_._172_._peg_._3112 or 1590_._172_._peg_._3112

20. 5'-Phosphoribosylformylglycinamide:L-glutamine amido-ligase (ADP-forming) (rxn03084_c), EC 6.3.5.3
   H2O + ATP + L-Glutamine + N-Formyl-GAR -> ADP + Phosphate + L-Glutamate + H+ + 5'-Phosphoribosylformylglycinamidine  (cytosol)
   Genes: 1590_._172_._peg_._3115 and 1590_._172_._peg_._3116 and 1590_._172_._peg_._3117

21. 2-(Formamido)-N1-(5-phosphoribosyl)acetamidine cyclo-ligase (ADP-forming) (rxn02937_c), EC 6.3.3.1
   ATP + 5'-Phosphoribosylformylglycinamidine <-> ADP + Phosphate + H+ + AIR  (cytosol)
   Genes: 1590_._172_._peg_._3113 or 1590_._172_._peg_._3113

22. IMP 1,2-hydrolase (decyclizing) (rxn00832_c), EC 2.1.2.3, 3.5.4.10
   H2O + IMP <-> FAICAR  (cytosol)
   Genes: 1590_._172_._peg_._3111 and 1590_._172_._peg_._3111

23. IMP:NAD+ oxidoreductase (rxn00834_c), EC 1.1.1.205
   H2O + NAD + IMP <-> NADH + H+ + XMP  (cytosol)
   Genes: 1590_._172_._peg_._3209

24. ATP:GMP phosphotransferase (rxn00239_c), EC 2.7.4.8
   ATP + H+ + GMP <-> ADP + GDP  (cytosol)
   Genes: 1590_._172_._peg_._2446 or 1590_._172_._peg_._2446

25. IMP:diphosphate phospho-D-ribosyltransferase (rxn00836_c), EC 2.4.2.8
   PRPP + HYXN -> PPi + H+ + IMP  (cytosol)
   Genes: 1590_._172_._peg_._1748

26. XMP:pyrophosphate phosphoribosyltransferase (rxn01544_c), EC 2.4.2.22, 2.4.2.8
   PRPP + XAN -> PPi + H+ + XMP  (cytosol)
   Genes: 1590_._172_._peg_._1748 or 1590_._172_._peg_._1599

27. Adenine aminohydrolase (rxn00926_c), EC 3.5.4.2
   H2O + H+ + Adenine -> NH3 + HYXN  (cytosol)
   Genes: 1590_._172_._peg_._2801

28. AMP:diphosphate phospho-D-ribosyltransferase (rxn00139_c), EC 2.4.2.7, 2.4.2.8
   PRPP + Adenine -> PPi + AMP + H+  (cytosol)
   Genes: 1590_._172_._peg_._1624 or 1590_._172_._peg_._1805

29. 5-phosphoribosylamine:diphosphate phospho-alpha-D-ribosyltransferase (glutamate-amidating) (rxn00790_c), EC 2.4.2.14
   H2O + L-Glutamine + PRPP -> PPi + L-Glutamate + H+ + 5-Phosphoribosylamine  (cytosol)
   Genes: 1590_._172_._peg_._3114 or 1590_._172_._peg_._2410

30. 5-Phospho-D-ribosylamine:glycine ligase (ADP-forming) (rxn02895_c), EC 6.3.4.13
   ATP + Glycine + 5-Phosphoribosylamine -> ADP + Phosphate + H+ + GAR  (cytosol)
   Genes: 1590_._172_._peg_._3110

31. ATP:GDP phosphotransferase (rxn00237_c), EC 2.7.4.6
   ATP + GDP <-> ADP + GTP  (cytosol)
   Genes: 1590_._172_._peg_._605

32. 1-(5-Phosphoribosyl)-5-amino-4-carboxyimidazole:L-aspartate ligase (ADP-forming) (rxn03147_c), EC 6.3.2.6
   ATP + L-Aspartate + 5'-Phosphoribosyl-4-carboxy-5-aminoimidazole -> ADP + Phosphate + H+ + SAICAR  (cytosol)
   Genes: 1590_._172_._peg_._3118 or 1590_._172_._peg_._3113

33. ATP:IDP phosphotransferase (rxn00515_c), EC 2.7.4.6
   ATP + IDP <-> ADP + ITP  (cytosol)
   Genes: 1590_._172_._peg_._605

34. ADPribose ribophosphohydrolase (rxn00775_c), EC 3.6.1.-, 3.6.1.13, 3.6.1.21
   H2O + ADPribose -> AMP + 2 H+ + ribose-5-phosphate  (cytosol)
   Genes: 1590_._172_._peg_._2072

35. ATP:deoxyadenosine 5'-phosphotransferase (rxn01508_c), EC 2.7.1.76
   ATP + Deoxyadenosine <-> ADP + H+ + dAMP  (cytosol)
   Genes: (1590_._172_._peg_._1556 or 1590_._172_._peg_._295) and (1590_._172_._peg_._1556 or 1590_._172_._peg_._295)

36. ATP:dAMP phosphotransferase (rxn01127_c), EC 2.7.4.11, 2.7.4.3
   ATP + H+ + dAMP <-> ADP + dADP  (cytosol)
   Genes: 1590_._172_._peg_._329

37. ATP:dADP phosphotransferase (rxn00839_c), EC 2.7.4.6
   ATP + dADP <-> ADP + dATP  (cytosol)
   Genes: 1590_._172_._peg_._605

38. 2'-Deoxyadenosine 5'-diphosphate:oxidized-thioredoxin 2'-oxidoreductase (rxn05231_c), EC 1.17.4.1
   ADP + trdrd -> H2O + dADP + trdox  (cytosol)
   Genes: 1590_._172_._peg_._3075 and 1590_._172_._peg_._8 and 1590_._172_._peg_._9

39. ATP:GTP 3'-diphosphotransferase (rxn00303_c), EC 2.7.6.5
   ATP + GTP <-> AMP + 2 H+ + Guanosine 5'-triphosphate,3'-diphosphate  (cytosol)
   Genes: 1590_._172_._peg_._1877 or (1590_._172_._peg_._2040 or 1590_._172_._peg_._640)

40. 2',3'-Cyclic AMP 3'-nucleotidohydrolase (rxn02521_c), EC 3.1.4.16
   H2O + 2',3'-Cyclic AMP -> H+ + 3'-AMP  (cytosol)
   Genes: 1590_._172_._peg_._2762

41. 2',3'-Cyclic GMP 3'-nucleotidohydrolase (rxn03483_c), EC 3.1.4.16
   H2O + 2',3'-Cyclic GMP -> H+ + Gp  (cytosol)
   Genes: 1590_._172_._peg_._2762

42. ATP:adenosine 5'-phosphotransferase (rxn00134_c), EC 2.7.1.20, 2.7.1.74
   ATP + Adenosine <-> ADP + AMP + H+  (cytosol)
   Genes: 1590_._172_._peg_._2541

43. 2'-Deoxyguanosine 5'-diphosphate:oxidized-thioredoxin 2'-oxidoreductase (rxn05233_c), EC 1.17.4.1
   GDP + trdrd -> H2O + dGDP + trdox  (cytosol)
   Genes: 1590_._172_._peg_._3075 and 1590_._172_._peg_._8 and 1590_._172_._peg_._9

44. 5-Hydroxyisourate amidohydrolase (rxn04453_c), EC 3.5.2.17
   H2O + 5-Hydroxyisourate -> H+ + 5-Hydroxy-2-oxo-4-ureido-2,5-dihydro-1H-imidazole-5-carboxylate  (cytosol)
   Genes: 1590_._172_._peg_._3098

45. rxn04457 (rxn04457_c)
   5-Hydroxy-2-oxo-4-ureido-2,5-dihydro-1H-imidazole-5-carboxylate -> CO2 + (R)-Allantoin  (cytosol)

46. 2'-Deoxyadenosine 5'-triphosphate:oxydized-thioredoxin 2'-oxidoreductase (rxn05232_c), EC 1.17.4.2
   ATP + trdrd -> H2O + dATP + trdox  (cytosol)
   Genes: 1590_._172_._peg_._2873

Genes: 1590_._172_._peg_._1748, 1590_._172_._peg_._1655, 1590_._172_._peg_._204, 1590_._172_._peg_._2210, 1590_._172_._peg_._1468, 1590_._172_._peg_._1877, 1590_._172_._peg_._2212, 1590_._172_._peg_._329, 1590_._172_._peg_._2801, 1590_._172_._peg_._2873, 1590_._172_._peg_._1556, 1590_._172_._peg_._295, 1590_._172_._peg_._1134, 1590_._172_._peg_._1624, 1590_._172_._peg_._1805, 1590_._172_._peg_._3114, 1590_._172_._peg_._2410, 1590_._172_._peg_._605, 1590_._172_._peg_._2211, 1590_._172_._peg_._2446, 1590_._172_._peg_._3118, 1590_._172_._peg_._3113, 1590_._172_._peg_._1599, 1590_._172_._peg_._3111, 1590_._172_._peg_._2072, 1590_._172_._peg_._3110, 1590_._172_._peg_._3075, 1590_._172_._peg_._8, 1590_._172_._peg_._9, 1590_._172_._peg_._2040, 1590_._172_._peg_._640, 1590_._172_._peg_._2762, 1590_._172_._peg_._3209, 1590_._172_._peg_._3115, 1590_._172_._peg_._3116, 1590_._172_._peg_._3117, 1590_._172_._peg_._2541, 1590_._172_._peg_._3098, 1590_._172_._peg_._3112